Ubiquinone and other terpenoid-quinone biosynthesis in Lentilactobacillus parabuchneri
Subsystem of Lactobacillus parabuchneri strain FAM23166 (Tjmoutinho/Lactobacillus), a genome-scale metabolic model of Lentilactobacillus parabuchneri. It holds 9 reactions and 9 genes.
The model file names no subsystems; reactions are grouped by the subsystem or pathway that their identifiers have in BiGG, VMH, KEGG or MetaCyc, so a group may be only a fragment of its pathway.

- 2-Oxoglutarate + L-Tyrosine <-> L-Glutamate + p-hydroxyphenylpyruvate in the cytosol. L-Tyrosine:2-oxoglutarate aminotransferase (EC 2.6.1.1, 2.6.1.5, 2.6.1.57), encoded by (152331_._23_._peg_._1358 or 152331_._23_._peg_._2387 or 152331_._23_._peg_._275 or 152331_._23_._peg_._569 or 152331_._23_._peg_._729) or 152331_._23_._peg_._623 or 152331_._23_._peg_._188.
- ATP + CoA + Succinylbenzoate -> PPi + AMP + H+ + Succinylbenzoyl-CoA in the cytosol. O-Succinylbenzoate:CoA ligase (AMP-forming) (EC 6.2.1.26), encoded by 152331_._23_._peg_._586.
- H+ + Succinylbenzoyl-CoA -> H2O + 1,4-Dihydroxy-2-naphthoyl-CoA in the cytosol. 4-(2-carboxyphenyl)-4-oxobutanoyl-CoA dehydratase (cyclizing) (EC 4.1.3.36), encoded by 152331_._23_._peg_._587.
- S-Adenosyl-L-methionine + 2-Octaprenyl-6-hydroxyphenol -> S-Adenosyl-homocysteine + H+ + 2-Octaprenyl-6-methoxyphenol in the cytosol. S-adenosyl-L-methionine:3-(all-trans-octaprenyl)benzene-1,2-diol 2-O-methyltransferase (EC 2.1.1.222), no gene assigned.
- 4-Hydroxybenzoate + Farnesylfarnesylgeraniol -> PPi + H+ + 3-Octaprenyl-4-hydroxybenzoate in the cytosol. all-trans-octaprenyl-diphosphate:4-hydroxybenzoate 3-octaprenyltransferase (EC 2.5.1.-, 2.5.1.39), no gene assigned.
- H+ + 3-Octaprenyl-4-hydroxybenzoate -> CO2 + 2-Octaprenylphenol in the cytosol. 3-octaprenyl-4-hydroxybenzoate carboxy-lyase (EC 4.1.1.-), no gene assigned.
- S-Adenosyl-L-methionine + 2-Octaprenyl-6-methoxy-1,4-benzoquinone -> S-Adenosyl-homocysteine + H+ + 2-Octaprenyl-3-methyl-6-methoxy-1,4-benzoquinone in the cytosol. rxn03397_c (EC 2.1.1.201), no gene assigned.
- NADPH + O2 + H+ + 2-Octaprenyl-3-methyl-6-methoxy-1,4-benzoquinone -> H2O + NADP + 2-Octaprenyl-3-methyl-5-hydroxy-6-methoxy-1,4-benzoquinone in the cytosol. 2-Octaprenyl-3-methyl-6-methoxy-1,4-benzoquinone ,NADPH2:oxygen oxidoreductase (EC 1.14.13.-), no gene assigned.
- S-Adenosyl-L-methionine + 2-Octaprenyl-3-methyl-5-hydroxy-6-methoxy-1,4-benzoquinone -> S-Adenosyl-homocysteine + H+ + Ubiquinone-8 in the cytosol. 3-demethylubiquinone-9 3-o-methyltransferase (EC 2.1.1.64), no gene assigned.